Transport, periplasmatic in Escherichia coli BW2952 (part 6 of 6)
Subsystem of AGORA2 Escherichia coli BW2952, a genome-scale metabolic model of Escherichia coli BW2952, version 2.01. It holds 1151 reactions.

- D-serine [extracellular space] ⇌ D-serine [periplasm]. D-serine diffusion extracellular to periplasm, no gene assigned.
- proton [periplasm] + D-serine [periplasm] ⇌ proton [cytosol] + D-serine [cytosol]. d_Serine transport via proton symport, periplasmatic, no gene assigned.
- L-serine [extracellular space] ⇌ L-serine [periplasm]. L-serine diffusion extracellular to periplasm, no gene assigned.
- proton [periplasm] + L-serine [periplasm] → proton [cytosol] + L-serine [cytosol]. Major Facilitator (Mfs) Tcdb:2.A.18.8.1, periplasmatic, no gene assigned.
- L-serine [periplasm] ⇌ L-serine [cytosol]. Major Facilitator (Mfs) Tcdb:2.A.1.44.1, periplasmatic, no gene assigned.
- Nw 1689 Acyl Glucuronide [extracellular space] ⇌ Nw 1689 Acyl Glucuronide [periplasm]. Nw 1689 Acyl Glucuronide diffusion extracellular to periplasm, no gene assigned.
- proton [periplasm] + Nw 1689 Acyl Glucuronide [periplasm] → proton [cytosol] + Nw 1689 Acyl Glucuronide [cytosol]. Glucuronate transport in via proton symport Nw 1689 Acyl Glucuronide, periplasmatic, no gene assigned.
- Nw 1689 (N-Dealkylated Safinamide) [cytosol] → Nw 1689 (N-Dealkylated Safinamide) [periplasm]. beta-glucuronidase reaction product export Nw 1689 (N-Dealkylated Safinamide), periplasmatic, no gene assigned.
- Nw 1689 (N-Dealkylated Safinamide) [extracellular space] ⇌ Nw 1689 (N-Dealkylated Safinamide) [periplasm]. Nw 1689 (N-Dealkylated Safinamide) diffusion extracellular to periplasm, no gene assigned.
- Sulfathiazole Glucuronide [extracellular space] ⇌ Sulfathiazole Glucuronide [periplasm]. Sulfathiazole Glucuronide diffusion extracellular to periplasm, no gene assigned.
- proton [periplasm] + Sulfathiazole Glucuronide [periplasm] → proton [cytosol] + Sulfathiazole Glucuronide [cytosol]. Glucuronate transport in via proton symport Sulfathiazole Glucuronide, periplasmatic, no gene assigned.
- Sulfathiazole [cytosol] → Sulfathiazole [periplasm]. beta-glucuronidase reaction product export Sulfathiazole, periplasmatic, no gene assigned.
- Sulfathiazole [extracellular space] ⇌ Sulfathiazole [periplasm]. Sulfathiazole diffusion extracellular to periplasm, no gene assigned.
- Siroheme [extracellular space] ⇌ Siroheme [periplasm]. Siroheme diffusion extracellular to periplasm, no gene assigned.
- ATP [cytosol] + Water [cytosol] + Siroheme [periplasm] → ADP [cytosol] + proton [cytosol] + hydrogenphosphate [cytosol] + Siroheme [cytosol]. Siroheme transport via ABC system, periplasmatic, no gene assigned.
- simvastatin-acyl-glucuronide [extracellular space] ⇌ simvastatin-acyl-glucuronide [periplasm]. simvastatin-acyl-glucuronide diffusion extracellular to periplasm, no gene assigned.
- proton [periplasm] + simvastatin-acyl-glucuronide [periplasm] → proton [cytosol] + simvastatin-acyl-glucuronide [cytosol]. Glucuronate transport in via proton symport simvastatin-acyl-glucuronide, periplasmatic, no gene assigned.
- 2-Sulfamoylacetylphenol Glucuronide [extracellular space] ⇌ 2-Sulfamoylacetylphenol Glucuronide [periplasm]. 2-Sulfamoylacetylphenol Glucuronide diffusion extracellular to periplasm, no gene assigned.
- proton [periplasm] + 2-Sulfamoylacetylphenol Glucuronide [periplasm] → proton [cytosol] + 2-Sulfamoylacetylphenol Glucuronide [cytosol]. Glucuronate transport in via proton symport 2-Sulfamoylacetylphenol Glucuronide, periplasmatic, no gene assigned.
- 2-Sulfamoylacetylphenol [cytosol] → 2-Sulfamoylacetylphenol [periplasm]. beta-glucuronidase reaction product export 2-Sulfamoylacetylphenol, periplasmatic, no gene assigned.
- 2-Sulfamoylacetylphenol [extracellular space] ⇌ 2-Sulfamoylacetylphenol [periplasm]. 2-Sulfamoylacetylphenol diffusion extracellular to periplasm, no gene assigned.
- simvastatin dihydroxy acid form [cytosol] → simvastatin dihydroxy acid form [periplasm]. beta-glucuronidase reaction product export simvastatin dihydroxy acid form, periplasmatic, no gene assigned.
- simvastatin dihydroxy acid form [extracellular space] ⇌ simvastatin dihydroxy acid form [periplasm]. simvastatin dihydroxy acid form diffusion extracellular to periplasm, no gene assigned.
- SN38 glucuronide [extracellular space] ⇌ SN38 glucuronide [periplasm]. SN38 glucuronide diffusion extracellular to periplasm, no gene assigned.
- proton [periplasm] + SN38 glucuronide [periplasm] → proton [cytosol] + SN38 glucuronide [cytosol]. Glucuronate transport in via proton symport SN38 glucuronide, periplasmatic, no gene assigned.
- SN-38 [cytosol] → SN-38 [periplasm]. beta-glucuronidase reaction product export SN-38 (active metabolite of irinotecan), periplasmatic, no gene assigned.
- SN-38 [extracellular space] ⇌ SN-38 [periplasm]. SN-38 diffusion extracellular to periplasm, no gene assigned.
- sulfate [extracellular space] ⇌ sulfate [periplasm]. sulfate diffusion extracellular to periplasm, no gene assigned.
- proton [periplasm] + sulfate [periplasm] ⇌ proton [cytosol] + sulfate [cytosol]. sulfate transport in via proton symport, periplasmatic, no gene assigned.
- ATP [cytosol] + Water [cytosol] + sulfate [periplasm] → ADP [cytosol] + proton [cytosol] + hydrogenphosphate [cytosol] + sulfate [cytosol]. sulfate transport via ABC system, periplasmatic (EC 3.6.3.25), no gene assigned.
- Spermidine [extracellular space] ⇌ Spermidine [periplasm]. Spermidine diffusion extracellular to periplasm, no gene assigned.
- ATP [cytosol] + Water [cytosol] + Spermidine [periplasm] → ADP [cytosol] + proton [cytosol] + hydrogenphosphate [cytosol] + Spermidine [cytosol]. spermidine transport via ABC system, periplasmatic (EC 3.6.3.31), no gene assigned.
- Spermidine [cytosol] → Spermidine [periplasm]. spermidine excretion (cytosol to extracellular), periplasmatic, no gene assigned.
- Sulfinpyrazone Glucuronide [extracellular space] ⇌ Sulfinpyrazone Glucuronide [periplasm]. Sulfinpyrazone Glucuronide diffusion extracellular to periplasm, no gene assigned.
- proton [periplasm] + Sulfinpyrazone Glucuronide [periplasm] → proton [cytosol] + Sulfinpyrazone Glucuronide [cytosol]. Glucuronate transport in via proton symport Sulfinpyrazone Glucuronide, periplasmatic, no gene assigned.
- Sulfinpyrazone Sulfone Glucuronide [extracellular space] ⇌ Sulfinpyrazone Sulfone Glucuronide [periplasm]. Sulfinpyrazone Sulfone Glucuronide diffusion extracellular to periplasm, no gene assigned.
- proton [periplasm] + Sulfinpyrazone Sulfone Glucuronide [periplasm] → proton [cytosol] + Sulfinpyrazone Sulfone Glucuronide [cytosol]. Glucuronate transport in via proton symport Sulfinpyrazone Sulfone Glucuronide, periplasmatic, no gene assigned.
- Sulfinpyrazone Sulfone [cytosol] → Sulfinpyrazone Sulfone [periplasm]. beta-glucuronidase reaction product export Sulfinpyrazone Sulfone, periplasmatic, no gene assigned.
- Sulfinpyrazone Sulfone [extracellular space] ⇌ Sulfinpyrazone Sulfone [periplasm]. Sulfinpyrazone Sulfone diffusion extracellular to periplasm, no gene assigned.
- Sulfinpyrazone [cytosol] → Sulfinpyrazone [periplasm]. beta-glucuronidase reaction product export Sulfinpyrazone, periplasmatic, no gene assigned.
- Sulfinpyrazone [extracellular space] ⇌ Sulfinpyrazone [periplasm]. Sulfinpyrazone diffusion extracellular to periplasm, no gene assigned.
- Sitagliptin M3 (Ether Glucuronide Conjugate Of A Hydroxylated Derivative) [extracellular space] ⇌ Sitagliptin M3 (Ether Glucuronide Conjugate Of A Hydroxylated Derivative) [periplasm]. Sitagliptin M3 (Ether Glucuronide Conjugate Of A Hydroxylated Derivative) diffusion extracellular to periplasm, no gene assigned.
- proton [periplasm] + Sitagliptin M3 (Ether Glucuronide Conjugate Of A Hydroxylated Derivative) [periplasm] → proton [cytosol] + Sitagliptin M3 (Ether Glucuronide Conjugate Of A Hydroxylated Derivative) [cytosol]. Glucuronate transport in via proton symport Sitagliptin M3 (Ether Glucuronide Conjugate Of A Hydroxylated Derivative), periplasm... <Preview truncated at 128 characters>, no gene assigned.
- Sitagliptin M4 (N-Carbomyl Glucuronide Conjugate) [extracellular space] ⇌ Sitagliptin M4 (N-Carbomyl Glucuronide Conjugate) [periplasm]. Sitagliptin M4 (N-Carbomyl Glucuronide Conjugate) diffusion extracellular to periplasm, no gene assigned.
- proton [periplasm] + Sitagliptin M4 (N-Carbomyl Glucuronide Conjugate) [periplasm] → proton [cytosol] + Sitagliptin M4 (N-Carbomyl Glucuronide Conjugate) [cytosol]. Glucuronate transport in via proton symport Sitagliptin M4 (N-Carbomyl Glucuronide Conjugate), periplasmatic, no gene assigned.
- Sitagliptin [cytosol] → Sitagliptin [periplasm]. beta-glucuronidase reaction product export Sitagliptin, periplasmatic, no gene assigned.
- Sitagliptin [extracellular space] ⇌ Sitagliptin [periplasm]. Sitagliptin diffusion extracellular to periplasm, no gene assigned.
- Stachyose [extracellular space] ⇌ Stachyose [periplasm]. Stachyose diffusion extracellular to periplasm, no gene assigned.
- ATP [cytosol] + Water [cytosol] + Stachyose [periplasm] → ADP [cytosol] + proton [cytosol] + hydrogenphosphate [cytosol] + Stachyose [cytosol]. stachyose transport via ABC system (import), periplasmatic, no gene assigned.
- Sucrose [extracellular space] ⇌ Sucrose [periplasm]. Sucrose diffusion extracellular to periplasm, no gene assigned.
- Phosphoenolpyruvate [cytosol] + Sucrose [periplasm] → Pyruvate [cytosol] + Sucrose 6-phosphate [cytosol]. sucrose transport via PEP:Pyr PTS, periplasmatic, no gene assigned.
- sulfoacetate [extracellular space] ⇌ sulfoacetate [periplasm]. sulfoacetate diffusion extracellular to periplasm, no gene assigned.
- ATP [cytosol] + Water [cytosol] + sulfoacetate [periplasm] → ADP [cytosol] + proton [cytosol] + hydrogenphosphate [cytosol] + sulfoacetate [cytosol]. sulfoacetate transport via ABC system, periplasmatic, no gene assigned.
- S-4-Hydroxywarfarin Glucuronate [extracellular space] ⇌ S-4-Hydroxywarfarin Glucuronate [periplasm]. S-4-Hydroxywarfarin Glucuronate diffusion extracellular to periplasm, no gene assigned.
- S-4-Hydroxywarfarin Glucuronate [periplasm] + proton [periplasm] → S-4-Hydroxywarfarin Glucuronate [cytosol] + proton [cytosol]. Glucuronate transport in via proton symport S-4-Hydroxywarfarin Glucuronate, periplasmatic, no gene assigned.
- S-4-Hydroxywarfarin [cytosol] → S-4-Hydroxywarfarin [periplasm]. beta-glucuronidase reaction product export S-4-Hydroxywarfarin, periplasmatic, no gene assigned.
- S-4-Hydroxywarfarin [extracellular space] ⇌ S-4-Hydroxywarfarin [periplasm]. S-4-Hydroxywarfarin diffusion extracellular to periplasm, no gene assigned.
- S-6-Hydroxywarfarin Glucuronate [extracellular space] ⇌ S-6-Hydroxywarfarin Glucuronate [periplasm]. S-6-Hydroxywarfarin Glucuronate diffusion extracellular to periplasm, no gene assigned.
- S-6-Hydroxywarfarin Glucuronate [periplasm] + proton [periplasm] → S-6-Hydroxywarfarin Glucuronate [cytosol] + proton [cytosol]. Glucuronate transport in via proton symport S-6-Hydroxywarfarin Glucuronate, periplasmatic, no gene assigned.
- S-6-Hydroxywarfarin [cytosol] → S-6-Hydroxywarfarin [periplasm]. beta-glucuronidase reaction product export S-6-Hydroxywarfarin, periplasmatic, no gene assigned.
- S-6-Hydroxywarfarin [extracellular space] ⇌ S-6-Hydroxywarfarin [periplasm]. S-6-Hydroxywarfarin diffusion extracellular to periplasm, no gene assigned.
- D-Tagaturonate [extracellular space] ⇌ D-Tagaturonate [periplasm]. D-Tagaturonate diffusion extracellular to periplasm, no gene assigned.
- ATP [cytosol] + Water [cytosol] + D-Tagaturonate [periplasm] → ADP [cytosol] + proton [cytosol] + hydrogenphosphate [cytosol] + D-Tagaturonate [cytosol]. D-Tagaturonate transport via ABC system, periplasmatic, no gene assigned.
- N-(2-Methyl-3-Chlorophenyl)-Anthranilic Acid [extracellular space] ⇌ N-(2-Methyl-3-Chlorophenyl)-Anthranilic Acid [periplasm]. N-(2-Methyl-3-Chlorophenyl)-Anthranilic Acid diffusion extracellular to periplasm, no gene assigned.
- proton [periplasm] + N-(2-Methyl-3-Chlorophenyl)-Anthranilic Acid [periplasm] → proton [cytosol] + N-(2-Methyl-3-Chlorophenyl)-Anthranilic Acid [cytosol]. Glucuronate transport in via proton symport N-(2-Methyl-3-Chlorophenyl)-Anthranilic Acid, periplasmatic, no gene assigned.
- Taurine [extracellular space] ⇌ Taurine [periplasm]. Taurine diffusion extracellular to periplasm, no gene assigned.
- ATP [cytosol] + Water [cytosol] + Taurine [periplasm] → ADP [cytosol] + proton [cytosol] + hydrogenphosphate [cytosol] + Taurine [cytosol]. taurine transport via ABC system, periplasmatic (EC 3.6.3.36), no gene assigned.
- taurocholate [extracellular space] ⇌ taurocholate [periplasm]. Taurocholate diffusion extracellular to periplasm, no gene assigned.
- taurochenodeoxycholate [extracellular space] ⇌ taurochenodeoxycholate [periplasm]. taurochenodeoxycholate diffusion extracellular to periplasm, no gene assigned.
- Taurodeoxycholic acid [extracellular space] ⇌ Taurodeoxycholic acid [periplasm]. Taurodeoxycholic acid diffusion extracellular to periplasm, no gene assigned.
- Troglitazone Glucuronide [extracellular space] ⇌ Troglitazone Glucuronide [periplasm]. Troglitazone Glucuronide diffusion extracellular to periplasm, no gene assigned.
- proton [periplasm] + Troglitazone Glucuronide [periplasm] → proton [cytosol] + Troglitazone Glucuronide [cytosol]. Glucuronate transport in via proton symport Troglitazone Glucuronide, periplasmatic, no gene assigned.
- Troglitazone [cytosol] → Troglitazone [periplasm]. beta-glucuronidase reaction product export Troglitazone, periplasmatic, no gene assigned.
- Troglitazone [extracellular space] ⇌ Troglitazone [periplasm]. Troglitazone diffusion extracellular to periplasm, no gene assigned.
- 5,6,7,8-Tetrahydrofolate [cytosol] → 5,6,7,8-Tetrahydrofolate [periplasm]. Tetrahydrofolate secretion, periplasmatic, no gene assigned.
- 5,6,7,8-Tetrahydrofolate [extracellular space] ⇌ 5,6,7,8-Tetrahydrofolate [periplasm]. 5,6,7,8-Tetrahydrofolate diffusion extracellular to periplasm, no gene assigned.
- Thiamin [extracellular space] ⇌ Thiamin [periplasm]. Thiamin diffusion extracellular to periplasm, no gene assigned.
- ATP [cytosol] + Water [cytosol] + Thiamin [periplasm] → ADP [cytosol] + proton [cytosol] + hydrogenphosphate [cytosol] + Thiamin [cytosol]. thiamine transport via ABC system, periplasmatic, no gene assigned.
- Thiamin [cytosol] → Thiamin [periplasm]. Thiamine export via diffusion, periplasmatic, no gene assigned.
- L-threonine [extracellular space] ⇌ L-threonine [periplasm]. L-threonine diffusion extracellular to periplasm, no gene assigned.
- proton [periplasm] + L-threonine [periplasm] ⇌ proton [cytosol] + L-threonine [cytosol]. L-threonine reversible transport via proton symport, periplasmatic, no gene assigned.
- thiomethyl-sulphoxide-conjugate-acetaminophen [cytosol] → thiomethyl-sulphoxide-conjugate-acetaminophen [periplasm]. beta-glucuronidase reaction product export thiomethyl-sulphoxide-conjugate-acetaminophen, periplasmatic, no gene assigned.
- thiomethyl-sulphoxide-conjugate-acetaminophen [extracellular space] ⇌ thiomethyl-sulphoxide-conjugate-acetaminophen [periplasm]. thiomethyl-sulphoxide-conjugate-acetaminophen diffusion extracellular to periplasm, no gene assigned.
- Thymidine [extracellular space] ⇌ Thymidine [periplasm]. Thymidine diffusion extracellular to periplasm, no gene assigned.
- proton [periplasm] + Thymidine [periplasm] ⇌ proton [cytosol] + Thymidine [cytosol]. Thymidine Transport in via Proton Symport Reversible, periplasmatic, no gene assigned.
- Sodium [periplasm] + Thymidine [periplasm] → Sodium [cytosol] + Thymidine [cytosol]. Thymidine Transport in via Sodium Symport, periplasmatic, no gene assigned.
- Tolfenamic Acid 1A [cytosol] → Tolfenamic Acid 1A [periplasm]. beta-glucuronidase reaction product export Tolfenamic Acid 1A, periplasmatic, no gene assigned.
- Tolfenamic Acid 1A [extracellular space] ⇌ Tolfenamic Acid 1A [periplasm]. Tolfenamic Acid 1A diffusion extracellular to periplasm, no gene assigned.
- Tolfenamic Acid 1B [cytosol] → Tolfenamic Acid 1B [periplasm]. beta-glucuronidase reaction product export Tolfenamic Acid 1B, periplasmatic, no gene assigned.
- Tolfenamic Acid 1B [extracellular space] ⇌ Tolfenamic Acid 1B [periplasm]. Tolfenamic Acid 1B diffusion extracellular to periplasm, no gene assigned.
- Tolfenamic Acid 1X [cytosol] → Tolfenamic Acid 1X [periplasm]. beta-glucuronidase reaction product export Tolfenamic Acid 1X, periplasmatic, no gene assigned.
- Tolfenamic Acid 1X [extracellular space] ⇌ Tolfenamic Acid 1X [periplasm]. Tolfenamic Acid 1X diffusion extracellular to periplasm, no gene assigned.
- Tolfenamic Acid 2A [cytosol] → Tolfenamic Acid 2A [periplasm]. beta-glucuronidase reaction product export Tolfenamic Acid 2A, periplasmatic, no gene assigned.
- Tolfenamic Acid 2A [extracellular space] ⇌ Tolfenamic Acid 2A [periplasm]. Tolfenamic Acid 2A diffusion extracellular to periplasm, no gene assigned.
- Tolfenamic Acid 2 [cytosol] → Tolfenamic Acid 2 [periplasm]. beta-glucuronidase reaction product export Tolfenamic Acid 2, periplasmatic, no gene assigned.
- Tolfenamic Acid 2 [extracellular space] ⇌ Tolfenamic Acid 2 [periplasm]. Tolfenamic Acid 2 diffusion extracellular to periplasm, no gene assigned.
- Tolfenamic Acid 3 [cytosol] → Tolfenamic Acid 3 [periplasm]. beta-glucuronidase reaction product export Tolfenamic Acid 3, periplasmatic, no gene assigned.
- Tolfenamic Acid 3 [extracellular space] ⇌ Tolfenamic Acid 3 [periplasm]. Tolfenamic Acid 3 diffusion extracellular to periplasm, no gene assigned.
- Tolfenamic Acid 4 [cytosol] → Tolfenamic Acid 4 [periplasm]. beta-glucuronidase reaction product export Tolfenamic Acid 4, periplasmatic, no gene assigned.
- Tolfenamic Acid 4 [extracellular space] ⇌ Tolfenamic Acid 4 [periplasm]. Tolfenamic Acid 4 diffusion extracellular to periplasm, no gene assigned.
- N-(2-Hydroxymethyl-3-Chlorophenyl)-Anthranilic Acid [extracellular space] ⇌ N-(2-Hydroxymethyl-3-Chlorophenyl)-Anthranilic Acid [periplasm]. N-(2-Hydroxymethyl-3-Chlorophenyl)-Anthranilic Acid  diffusion extracellular to periplasm, no gene assigned.
- proton [periplasm] + N-(2-Hydroxymethyl-3-Chlorophenyl)-Anthranilic Acid [periplasm] → proton [cytosol] + N-(2-Hydroxymethyl-3-Chlorophenyl)-Anthranilic Acid [cytosol]. Glucuronate transport in via proton symport N-(2-Hydroxymethyl-3-Chlorophenyl)-Anthranilic Acid, periplasmatic, no gene assigned.
- N-(2-Hydroxymethyl-3-Chloro-4-Hydroxyphenyl)-Anthranilic Acid [extracellular space] ⇌ N-(2-Hydroxymethyl-3-Chloro-4-Hydroxyphenyl)-Anthranilic Acid [periplasm]. N-(2-Hydroxymethyl-3-Chloro-4-Hydroxyphenyl)-Anthranilic Acid  diffusion extracellular to periplasm, no gene assigned.
- proton [periplasm] + N-(2-Hydroxymethyl-3-Chloro-4-Hydroxyphenyl)-Anthranilic Acid [periplasm] → proton [cytosol] + N-(2-Hydroxymethyl-3-Chloro-4-Hydroxyphenyl)-Anthranilic Acid [cytosol]. Glucuronate transport in via proton symport N-(2-Hydroxymethyl-3-Chloro-4-Hydroxyphenyl)-Anthranilic Acid, periplasmatic, no gene assigned.
- N-(2-Formyl-3-Chlorophenyl) Anthranilic Acid [extracellular space] ⇌ N-(2-Formyl-3-Chlorophenyl) Anthranilic Acid [periplasm]. N-(2-Formyl-3-Chlorophenyl) Anthranilic Acid  diffusion extracellular to periplasm, no gene assigned.
- proton [periplasm] + N-(2-Formyl-3-Chlorophenyl) Anthranilic Acid [periplasm] → proton [cytosol] + N-(2-Formyl-3-Chlorophenyl) Anthranilic Acid [cytosol]. Glucuronate transport in via proton symport N-(2-Formyl-3-Chlorophenyl) Anthranilic Acid, periplasmatic, no gene assigned.
- Tolfenamic Acid M4A [extracellular space] ⇌ Tolfenamic Acid M4A [periplasm]. Tolfenamic Acid M4A diffusion extracellular to periplasm, no gene assigned.
- proton [periplasm] + Tolfenamic Acid M4A [periplasm] → proton [cytosol] + Tolfenamic Acid M4A [cytosol]. Glucuronate transport in via proton symport Tolfenamic Acid M4A, periplasmatic, no gene assigned.
- N-(2-Methyl-3- Chloro-4-Hydroxyphenyl)-Anthranilic Acid [extracellular space] ⇌ N-(2-Methyl-3- Chloro-4-Hydroxyphenyl)-Anthranilic Acid [periplasm]. N-(2-Methyl-3- Chloro-4-Hydroxyphenyl)-Anthranilic Acid  diffusion extracellular to periplasm, no gene assigned.
- proton [periplasm] + N-(2-Methyl-3- Chloro-4-Hydroxyphenyl)-Anthranilic Acid [periplasm] → proton [cytosol] + N-(2-Methyl-3- Chloro-4-Hydroxyphenyl)-Anthranilic Acid [cytosol]. Glucuronate transport in via proton symport N-(2-Methyl-3- Chloro-4-Hydroxyphenyl)-Anthranilic Acid, periplasmatic, no gene assigned.
- Tolfenamic Acid M5A [extracellular space] ⇌ Tolfenamic Acid M5A [periplasm]. Tolfenamic Acid M5A diffusion extracellular to periplasm, no gene assigned.
- proton [periplasm] + Tolfenamic Acid M5A [periplasm] → proton [cytosol] + Tolfenamic Acid M5A [cytosol]. Glucuronate transport in via proton symport Tolfenamic Acid M5A, periplasmatic, no gene assigned.
- Tolfenamic Acid M5B [extracellular space] ⇌ Tolfenamic Acid M5B [periplasm]. Tolfenamic Acid M5B diffusion extracellular to periplasm, no gene assigned.
- proton [periplasm] + Tolfenamic Acid M5B [periplasm] → proton [cytosol] + Tolfenamic Acid M5B [cytosol]. Glucuronate transport in via proton symport Tolfenamic Acid M5B, periplasmatic, no gene assigned.
- N-(2-Methyl-3-Chloro-5-Hydroxyphenyl)-Anthranilic Acid [extracellular space] ⇌ N-(2-Methyl-3-Chloro-5-Hydroxyphenyl)-Anthranilic Acid [periplasm]. N-(2-Methyl-3-Chloro-5-Hydroxyphenyl)-Anthranilic Acid  diffusion extracellular to periplasm, no gene assigned.
- proton [periplasm] + N-(2-Methyl-3-Chloro-5-Hydroxyphenyl)-Anthranilic Acid [periplasm] → proton [cytosol] + N-(2-Methyl-3-Chloro-5-Hydroxyphenyl)-Anthranilic Acid [cytosol]. Glucuronate transport in via proton symport N-(2-Methyl-3-Chloro-5-Hydroxyphenyl)-Anthranilic Acid, periplasmatic, no gene assigned.
- N-(2-Methyl-3-Chloro-5-Hydroxyphenyl)-Anthranilic Acid [cytosol] → N-(2-Methyl-3-Chloro-5-Hydroxyphenyl)-Anthranilic Acid [periplasm]. beta-glucuronidase reaction product export N-(2-Methyl-3-Chloro-5-Hydroxyphenyl)-Anthranilic Acid, periplasmatic, no gene assigned.
- N-(2-Carboxy-3-Chlorophenyl)-Anthranilic Acid [extracellular space] ⇌ N-(2-Carboxy-3-Chlorophenyl)-Anthranilic Acid [periplasm]. N-(2-Carboxy-3-Chlorophenyl)-Anthranilic Acid  diffusion extracellular to periplasm, no gene assigned.
- proton [periplasm] + N-(2-Carboxy-3-Chlorophenyl)-Anthranilic Acid [periplasm] → proton [cytosol] + N-(2-Carboxy-3-Chlorophenyl)-Anthranilic Acid [cytosol]. Glucuronate transport in via proton symport N-(2-Carboxy-3-Chlorophenyl)-Anthranilic Acid, periplasmatic, no gene assigned.
- N-(2-Methyl-3-Chloro-4-Metoxyphenyl)-Anthranilic Acid [extracellular space] ⇌ N-(2-Methyl-3-Chloro-4-Metoxyphenyl)-Anthranilic Acid [periplasm]. N-(2-Methyl-3-Chloro-4-Metoxyphenyl)-Anthranilic Acid  diffusion extracellular to periplasm, no gene assigned.
- proton [periplasm] + N-(2-Methyl-3-Chloro-4-Metoxyphenyl)-Anthranilic Acid [periplasm] → proton [cytosol] + N-(2-Methyl-3-Chloro-4-Metoxyphenyl)-Anthranilic Acid [cytosol]. Glucuronate transport in via proton symport N-(2-Methyl-3-Chloro-4-Metoxyphenyl)-Anthranilic Acid, periplasmatic, no gene assigned.
- Tolfenamic Acid [cytosol] → Tolfenamic Acid [periplasm]. beta-glucuronidase reaction product export Tolfenamic Acid, periplasmatic, no gene assigned.
- Tolfenamic Acid [extracellular space] ⇌ Tolfenamic Acid [periplasm]. Tolfenamic Acid diffusion extracellular to periplasm, no gene assigned.
- Telmisartan Glucuronide [extracellular space] ⇌ Telmisartan Glucuronide [periplasm]. Telmisartan Glucuronide diffusion extracellular to periplasm, no gene assigned.
- proton [periplasm] + Telmisartan Glucuronide [periplasm] → proton [cytosol] + Telmisartan Glucuronide [cytosol]. Glucuronate transport in via proton symport Telmisartan Glucuronide, periplasmatic, no gene assigned.
- Telmisartan [cytosol] → Telmisartan [periplasm]. beta-glucuronidase reaction product export Telmisartan, periplasmatic, no gene assigned.
- Telmisartan [extracellular space] ⇌ Telmisartan [periplasm]. Telmisartan diffusion extracellular to periplasm, no gene assigned.
- thiomethyl-conjugate-acetaminophen [cytosol] → thiomethyl-conjugate-acetaminophen [periplasm]. beta-glucuronidase reaction product export thiomethyl-conjugate-acetaminophen, periplasmatic, no gene assigned.
- thiomethyl-conjugate-acetaminophen [extracellular space] ⇌ thiomethyl-conjugate-acetaminophen [periplasm]. thiomethyl-conjugate-acetaminophen diffusion extracellular to periplasm, no gene assigned.
- Trimethylamine N-oxide [extracellular space] ⇌ Trimethylamine N-oxide [periplasm]. Trimethylamine N-oxide diffusion extracellular to periplasm, no gene assigned.
- trimethylamine [extracellular space] ⇌ trimethylamine [periplasm]. trimethylamine diffusion extracellular to periplasm, no gene assigned.
- Tolcapone N-Acetyl Amino Glucuronide [extracellular space] ⇌ Tolcapone N-Acetyl Amino Glucuronide [periplasm]. Tolcapone N-Acetyl Amino Glucuronide diffusion extracellular to periplasm, no gene assigned.
- proton [periplasm] + Tolcapone N-Acetyl Amino Glucuronide [periplasm] → proton [cytosol] + Tolcapone N-Acetyl Amino Glucuronide [cytosol]. Glucuronate transport in via proton symport Tolcapone N-Acetyl Amino Glucuronide, periplasmatic, no gene assigned.
- Tolcapone N-Acetyl Amino Metabolite [cytosol] → Tolcapone N-Acetyl Amino Metabolite [periplasm]. beta-glucuronidase reaction product export Tolcapone N-Acetyl Amino Metabolite, periplasmatic, no gene assigned.
- Tolcapone N-Acetyl Amino Metabolite [extracellular space] ⇌ Tolcapone N-Acetyl Amino Metabolite [periplasm]. Tolcapone N-Acetyl Amino Metabolite diffusion extracellular to periplasm, no gene assigned.
- Tolcapone Amine Glucuronide [extracellular space] ⇌ Tolcapone Amine Glucuronide [periplasm]. Tolcapone Amine Glucuronide diffusion extracellular to periplasm, no gene assigned.
- proton [periplasm] + Tolcapone Amine Glucuronide [periplasm] → proton [cytosol] + Tolcapone Amine Glucuronide [cytosol]. Glucuronate transport in via proton symport Tolcapone Amine Glucuronide, periplasmatic, no gene assigned.
- Tolcapone Amine Derivative [cytosol] → Tolcapone Amine Derivative [periplasm]. beta-glucuronidase reaction product export Tolcapone Amine Derivative, periplasmatic, no gene assigned.
- Tolcapone Amine Derivative [extracellular space] ⇌ Tolcapone Amine Derivative [periplasm]. Tolcapone Amine Derivative diffusion extracellular to periplasm, no gene assigned.
- Tolcapone 3-Beta-D-Glucuronide [extracellular space] ⇌ Tolcapone 3-Beta-D-Glucuronide [periplasm]. Tolcapone 3-Beta-D-Glucuronide diffusion extracellular to periplasm, no gene assigned.
- proton [periplasm] + Tolcapone 3-Beta-D-Glucuronide [periplasm] → proton [cytosol] + Tolcapone 3-Beta-D-Glucuronide [cytosol]. Glucuronate transport in via proton symport Tolcapone 3-Beta-D-Glucuronide, periplasmatic, no gene assigned.
- Tolcapone [cytosol] → Tolcapone [periplasm]. beta-glucuronidase reaction product export Tolcapone?Ñ?è, periplasmatic, no gene assigned.
- Tolcapone [extracellular space] ⇌ Tolcapone [periplasm]. Tolcapone?Ñ?è diffusion extracellular to periplasm, no gene assigned.
- Tempol Hydroxylamine [cytosol] → Tempol Hydroxylamine [periplasm]. beta-glucuronidase reaction product export Tempol Hydroxylamine, periplasmatic, no gene assigned.
- Tempol Hydroxylamine [extracellular space] ⇌ Tempol Hydroxylamine [periplasm]. Tempol Hydroxylamine diffusion extracellular to periplasm, no gene assigned.
- Tempol 1-O-Glucuronide And 4-O-Glucoside [extracellular space] ⇌ Tempol 1-O-Glucuronide And 4-O-Glucoside [periplasm]. Tempol 1-O-Glucuronide And 4-O-Glucoside diffusion extracellular to periplasm, no gene assigned.
- proton [periplasm] + Tempol 1-O-Glucuronide And 4-O-Glucoside [periplasm] → proton [cytosol] + Tempol 1-O-Glucuronide And 4-O-Glucoside [cytosol]. Glucuronate transport in via proton symport Tempol 1-O-Glucuronide And 4-O-Glucoside, periplasmatic, no gene assigned.
- Tempol 4-O-Glucuronide [extracellular space] ⇌ Tempol 4-O-Glucuronide [periplasm]. Tempol 4-O-Glucuronide diffusion extracellular to periplasm, no gene assigned.
- proton [periplasm] + Tempol 4-O-Glucuronide [periplasm] → proton [cytosol] + Tempol 4-O-Glucuronide [cytosol]. Glucuronate transport in via proton symport Tempol 4-O-Glucuronide, periplasmatic, no gene assigned.
- Tempol 4-O-Glucoside [cytosol] → Tempol 4-O-Glucoside [periplasm]. beta-glucuronidase reaction product export Tempol 4-O-Glucoside, periplasmatic, no gene assigned.
- Tempol 4-O-Glucoside [extracellular space] ⇌ Tempol 4-O-Glucoside [periplasm]. Tempol 4-O-Glucoside diffusion extracellular to periplasm, no gene assigned.
- Trehalose [extracellular space] ⇌ Trehalose [periplasm]. Trehalose diffusion extracellular to periplasm, no gene assigned.
- Phosphoenolpyruvate [cytosol] + Trehalose [periplasm] → Pyruvate [cytosol] + alpha,alpha-Trehalose 6-phosphate [cytosol]. trehalose transport via PEP:Pyr PTS, periplasmatic (EC 2.7.1.69), no gene assigned.
- L-tryptophan [extracellular space] ⇌ L-tryptophan [periplasm]. L-tryptophan diffusion extracellular to periplasm, no gene assigned.
- proton [periplasm] + L-tryptophan [periplasm] ⇌ proton [cytosol] + L-tryptophan [cytosol]. L-tryptophan reversible transport via proton symport, periplasmatic, no gene assigned.
- thiomethyl-sulphoxide-acetaminophen-glucuronide [extracellular space] ⇌ thiomethyl-sulphoxide-acetaminophen-glucuronide [periplasm]. thiomethyl-sulphoxide-acetaminophen-glucuronide diffusion extracellular to periplasm, no gene assigned.
- proton [periplasm] + thiomethyl-sulphoxide-acetaminophen-glucuronide [periplasm] → proton [cytosol] + thiomethyl-sulphoxide-acetaminophen-glucuronide [cytosol]. Glucuronate transport in via proton symport thiomethyl-sulphoxide-acetaminophen-glucuronide, periplasmatic, no gene assigned.
- thiosulfate(2-) [extracellular space] ⇌ thiosulfate(2-) [periplasm]. thiosulfate(2-) diffusion extracellular to periplasm, no gene assigned.
- ATP [cytosol] + Water [cytosol] + thiosulfate(2-) [periplasm] → ADP [cytosol] + proton [cytosol] + hydrogenphosphate [cytosol] + thiosulfate(2-) [cytosol]. thiosulfate transport via ABC system, periplasmatic (EC 3.6.3.25), no gene assigned.
- tetradecanoate (n-C14:0) [extracellular space] ⇌ tetradecanoate (n-C14:0) [periplasm]. tetradecanoate (n-C14:0) diffusion extracellular to periplasm, no gene assigned.
- proton [periplasm] + tetradecanoate (n-C14:0) [periplasm] → proton [cytosol] + tetradecanoate (n-C14:0) [cytosol]. Tetradecanoate transport via proton symport, periplasmatic, no gene assigned.
- L-tyrosine [extracellular space] ⇌ L-tyrosine [periplasm]. L-tyrosine diffusion extracellular to periplasm, no gene assigned.
- proton [periplasm] + L-tyrosine [periplasm] ⇌ proton [cytosol] + L-tyrosine [cytosol]. L-tyrosine reversible transport via proton symport, periplasmatic, no gene assigned.
- uracil [extracellular space] ⇌ uracil [periplasm]. uracil diffusion extracellular to periplasm, no gene assigned.
- proton [periplasm] + uracil [periplasm] → proton [cytosol] + uracil [cytosol]. uracil transport in via proton symport, periplasmatic, no gene assigned.
- Urea [extracellular space] ⇌ Urea [periplasm]. Urea diffusion extracellular to periplasm, no gene assigned.
- Urea [periplasm] ⇌ Urea [cytosol]. Urea Transport via Facilitate Diffusion, periplasmatic, no gene assigned.
- Uridine [extracellular space] ⇌ Uridine [periplasm]. Uridine diffusion extracellular to periplasm, no gene assigned.
- proton [periplasm] + Uridine [periplasm] ⇌ proton [cytosol] + Uridine [cytosol]. Uridine Transport in via Proton Symport Reversible, periplasmatic, no gene assigned.
- Sodium [periplasm] + Uridine [periplasm] → Sodium [cytosol] + Uridine [cytosol]. Uridine Transport in via Sodium Symport, periplasmatic, no gene assigned.
- L-valine [extracellular space] ⇌ L-valine [periplasm]. L-valine diffusion extracellular to periplasm, no gene assigned.
- ATP [cytosol] + Water [cytosol] + L-valine [periplasm] → ADP [cytosol] + proton [cytosol] + hydrogenphosphate [cytosol] + L-valine [cytosol]. L-valine transport via ABC system, periplasmatic, no gene assigned.
- proton [periplasm] + L-valine [periplasm] ⇌ proton [cytosol] + L-valine [cytosol]. L-valine reversible transport via proton symport, periplasmatic, no gene assigned.
- Xanthine [extracellular space] ⇌ Xanthine [periplasm]. Xanthine diffusion extracellular to periplasm, no gene assigned.
- proton [periplasm] + Xanthine [periplasm] → proton [cytosol] + Xanthine [cytosol]. xanthine transport in via proton symport, periplasmatic, no gene assigned.
- xanthosine [extracellular space] ⇌ xanthosine [periplasm]. xanthosine diffusion extracellular to periplasm, no gene assigned.
- proton [periplasm] + xanthosine [periplasm] ⇌ proton [cytosol] + xanthosine [cytosol]. Xanthosine transport via proton symport (periplasm), periplasmatic, no gene assigned.
- aldehydo-D-xylose [extracellular space] ⇌ aldehydo-D-xylose [periplasm]. aldehydo-D-xylose diffusion extracellular to periplasm, no gene assigned.
- ATP [cytosol] + Water [cytosol] + aldehydo-D-xylose [periplasm] → ADP [cytosol] + proton [cytosol] + hydrogenphosphate [cytosol] + aldehydo-D-xylose [cytosol]. D-xylose transport via ABC system, periplasmatic, no gene assigned.
- aldehydo-D-xylose [periplasm] ⇌ aldehydo-D-xylose [cytosol]. D-Xylose Reversible Transport, periplasmatic, no gene assigned.
- Zinc [extracellular space] ⇌ Zinc [periplasm]. Zinc diffusion extracellular to periplasm, no gene assigned.
- ATP [cytosol] + Water [cytosol] + Zinc [periplasm] → ADP [cytosol] + proton [cytosol] + hydrogenphosphate [cytosol] + Zinc [cytosol]. zinc transport via ABC system, periplasmatic (EC 3.6.3.5), no gene assigned.